SRR9220393.asm1 (Gibbons-Lab/2021_microbiome_course_data): Inorganic polyphosphates metabolism
Organism: an organism or community that the file does not name
3 reactions and 2 genes.
The model file names no subsystems; reactions are grouped by the subsystem or pathway that their identifiers have in BiGG, VMH, KEGG or MetaCyc, so a group may be only a fragment of its pathway.

reaction | equation | compartment | EC | gene rule | PMID
Inorganic diphosphatase | H2O + Diphosphate => 2 Phosphate + H+ | cytosol | - | k141_179_25 | -
Polyphosphate utilization  GDP dependent | 47 GDP + Polyphosphate 50 => 47 GTP + Inorganic triphosphate | cytosol | - | k141_124_44 | -
Polyphosphate kinase  PolyP synthesis | 47 ATP + Inorganic triphosphate <=> 47 ADP + Polyphosphate 50 | cytosol | - | k141_124_44 | -